Cofactor and Prosthetic Group Biosynthesis in an organism or community that the file does not name
Subsystem of GCF_019131515.1 (pascalaldo/bigg_models_data), a genome-scale metabolic model of an organism or community that the file does not name. It holds 85 reactions and 80 genes.
The model file names no subsystems; reactions are grouped by the subsystem or pathway that their identifiers have in BiGG, VMH, KEGG or MetaCyc, so a group may be only a fragment of its pathway.

1. 4-amino-4-deoxychorismate synthase (ADCS), EC 2.6.1.85
   Chorismate + L-Glutamine => 4-amino-4-deoxychorismate + L-Glutamate  (cytosol)
   Genes: CLOINNGCF_019131515_03190

2. 4-aminobenzoate synthase (ADCL), EC 4.1.3.38
   4-amino-4-deoxychorismate => 4-Aminobenzoate + H+ + Pyruvate  (cytosol)
   Genes: CLOINNGCF_019131515_16290

3. 1-deoxy-D-xylulose 5-phosphate synthase (DXPS), EC 2.2.1.7
   Glyceraldehyde 3-phosphate + H+ + Pyruvate => CO2 + 1-deoxy-D-xylulose 5-phosphate  (cytosol)
   Genes: CLOINNGCF_019131515_11060

4. 1-deoxy-D-xylulose reductoisomerase (DXPRIi), EC 1.1.1.267
   1-deoxy-D-xylulose 5-phosphate + H+ + NADPH => 2-C-methyl-D-erythritol 4-phosphate + NADP+  (cytosol)
   Genes: CLOINNGCF_019131515_10600

5. 2-C-methyl-D-erythritol 4-phosphate cytidylyltransferase (MEPCT), EC 2.7.7.60
   2-C-methyl-D-erythritol 4-phosphate + CTP + H+ => 4-(cytidine 5'-diphospho)-2-C-methyl-D-erythritol + Diphosphate  (cytosol)
   Genes: CLOINNGCF_019131515_08405

6. 4-(cytidine 5'-diphospho)-2-C-methyl-D-erythritol kinase (CDPMEK), EC 2.7.1.148
   4-(cytidine 5'-diphospho)-2-C-methyl-D-erythritol + ATP => 2-phospho-4-(cytidine 5'-diphospho)-2-C-methyl-D-erythritol + ADP + H+  (cytosol)
   Genes: CLOINNGCF_019131515_03735

7. 2-C-methyl-D-erythritol 2,4-cyclodiphosphate synthase (MECDPS), EC 4.6.1.12
   2-phospho-4-(cytidine 5'-diphospho)-2-C-methyl-D-erythritol => 2-C-methyl-D-erythritol 2,4-cyclodiphosphate + CMP  (cytosol)
   Genes: CLOINNGCF_019131515_18575

8. 2C-methyl-D-erythritol 2,4 cyclodiphosphate dehydratase (MECDPDH2)
   2-C-methyl-D-erythritol 2,4-cyclodiphosphate + NADH => 1-hydroxy-2-methyl-2-(E)-butenyl 4-diphosphate + H2O + NAD+  (cytosol)
   Genes: CLOINNGCF_019131515_11285

9. 1-hydroxy-2-methyl-2-(E)-butenyl 4-diphosphate reductase (dmpp) (DMPPS), EC 1.17.1.2
   1-hydroxy-2-methyl-2-(E)-butenyl 4-diphosphate + H+ + NADH => Dimethylallyl diphosphate + H2O + NAD+  (cytosol)
   Genes: CLOINNGCF_019131515_10680 or CLOINNGCF_019131515_11305

10. Dimethylallyltranstransferase (DMATT), EC 2.5.1.1
   Dimethylallyl diphosphate + Isopentenyl diphosphate => Geranyl diphosphate + Diphosphate  (cytosol)
   Genes: CLOINNGCF_019131515_11055

11. Geranyltranstransferase (GRTT), EC 2.5.1.10
   Geranyl diphosphate + Isopentenyl diphosphate => Farnesyl diphosphate + Diphosphate  (cytosol)
   Genes: CLOINNGCF_019131515_11055

12. Octaprenyl pyrophosphate synthase (OCTDPS), EC 2.5.1.90
   Farnesyl diphosphate + 5 Isopentenyl diphosphate => All-trans-Octaprenyl diphosphate + 5 Diphosphate  (cytosol)

13. Undecaprenyl diphosphate synthase (UDCPDPS), EC 2.5.1.31
   Farnesyl diphosphate + 8 Isopentenyl diphosphate + H+ => 8 Diphosphate + Undecaprenyl diphosphate  (cytosol)
   Genes: CLOINNGCF_019131515_10590

14. Isopentenyl-diphosphate D-isomerase (IPDDI), EC 5.3.3.2
   Isopentenyl diphosphate <=> Dimethylallyl diphosphate  (cytosol)
   Genes: CLOINNGCF_019131515_11310

15. 1-hydroxy-2-methyl-2-(E)-butenyl 4-diphosphate reductase (ipdp) (IPDPS), EC 1.17.1.2
   1-hydroxy-2-methyl-2-(E)-butenyl 4-diphosphate + H+ + NADH => H2O + Isopentenyl diphosphate + NAD+  (cytosol)
   Genes: CLOINNGCF_019131515_10680 or CLOINNGCF_019131515_11305

16. Thiazole phosphate synthesis (THZPSN)
   ATP + L-Cysteine + 1-deoxy-D-xylulose 5-phosphate + L-Tyrosine => 4-Hydroxy-benzyl alcohol + 4-Methyl-5-(2-phosphoethyl)-thiazole + L-Alanine + AMP + CO2 + H2O + H+ + Diphosphate  (cytosol)
   Genes: CLOINNGCF_019131515_01585 or CLOINNGCF_019131515_10420 or CLOINNGCF_019131515_11770 or CLOINNGCF_019131515_11915 or CLOINNGCF_019131515_22190

17. Thiamine-phosphate diphosphorylase (TMPPP), EC 2.5.1.3
   2-Methyl-4-amino-5-hydroxymethylpyrimidine diphosphate + 4-Methyl-5-(2-phosphoethyl)-thiazole + H+ => Diphosphate + Thiamin monophosphate  (cytosol)
   Genes: CLOINNGCF_019131515_15305

18. Dihydrofolate synthase (DHFS), EC 6.3.2.12, 6.3.2.17
   ATP + Dihydropteroate + L-Glutamate => ADP + 7,8-Dihydrofolate + H+ + Phosphate  (cytosol)
   Genes: CLOINNGCF_019131515_20175

19. Dihydrofolate reductase (DHFR), EC 1.5.1.3
   7,8-Dihydrofolate + H+ + NADPH <=> NADP+ + 5,6,7,8-Tetrahydrofolate  (cytosol)
   Genes: CLOINNGCF_019131515_10785 or CLOINNGCF_019131515_11550 or CLOINNGCF_019131515_13250

20. Glutamyl-tRNA synthetase (GLUTRS), EC 6.1.1.17, 6.1.1.24
   ATP + L-Glutamate + TRNA (Glu) => AMP + L-Glutamyl-tRNA(Glu) + Diphosphate  (cytosol)
   Genes: CLOINNGCF_019131515_09505

21. Glutamyl-tRNA reductase (GLUTRR), EC 1.2.1.70
   L-Glutamyl-tRNA(Glu) + H+ + NADPH => L-Glutamate 1-semialdehyde + NADP+ + TRNA (Glu)  (cytosol)
   Genes: CLOINNGCF_019131515_22990

22. Glutamate-1-semialdehyde aminotransferase (G1SAT), EC 5.4.3.8
   L-Glutamate 1-semialdehyde <=> 5-Amino-4-oxopentanoate  (cytosol)
   Genes: CLOINNGCF_019131515_23010

23. Porphobilinogen synthase (PPBNGS), EC 4.2.1.24
   2 5-Amino-4-oxopentanoate => 2 H2O + H+ + Porphobilinogen  (cytosol)
   Genes: CLOINNGCF_019131515_23005

24. Hydroxymethylbilane synthase (HMBS), EC 2.5.1.61, 4.3.1.8
   H2O + 4 Porphobilinogen => Hydroxymethylbilane + 4 Ammonium  (cytosol)

25. Uroporphyrinogen-III synthase (UPP3S), EC 4.2.1.75
   Hydroxymethylbilane => H2O + Uroporphyrinogen III  (cytosol)
   Genes: CLOINNGCF_019131515_23000

26. Uroporphyrinogen methyltransferase (UPP3MT), EC 2.1.1.107
   2 S-Adenosyl-L-methionine + Uroporphyrinogen III => 2 S-Adenosyl-L-homocysteine + Dihydrosirohydrochlorin + H+  (cytosol)
   Genes: CLOINNGCF_019131515_23000 or CLOINNGCF_019131515_23015

27. Sirohydrochlorin dehydrogenase (NAD) (SHCHD2), EC 1.3.1.76
   Dihydrosirohydrochlorin + NAD+ => H+ + NADH + Sirohydrochlorin  (cytosol)
   Genes: CLOINNGCF_019131515_23015

28. Sirohydrochlorin ferrochelatase (SHCHF), EC 4.99.1.4
   Fe2+ + Sirohydrochlorin => 3 H+ + Siroheme  (cytosol)
   Genes: CLOINNGCF_019131515_23015

29. Uroporphyrinogen decarboxylase (uroporphyrinogen III) (UPPDC1), EC 4.1.1.37
   4 H+ + Uroporphyrinogen III => 4 CO2 + Coproporphyrinogen III  (cytosol)
   Genes: CLOINNGCF_019131515_20365

30. Coproporphyrinogen oxidase (O2 required) (CPPPGO), EC 1.3.3.3
   Coproporphyrinogen III + 2 H+ + O2 => 2 CO2 + 2 H2O + Protoporphyrinogen IX  (cytosol)
   Genes: CLOINNGCF_019131515_10665

31. Protoporphyrinogen oxidase (aerobic) (PPPGO), EC 1.3.3.4
   1.5 O2 + Protoporphyrinogen IX => 3 H2O + Protoporphyrin  (cytosol)
   Genes: CLOINNGCF_019131515_06990

32. Oxygen Independent coproporphyrinogen-III oxidase (CPPPGO2), EC 1.3.98.3, 1.3.99.22
   2 S-Adenosyl-L-methionine + Coproporphyrinogen III => 2 CO2 + 2 5'-Deoxyadenosine + 2 L-Methionine + Protoporphyrinogen IX  (cytosol)
   Genes: CLOINNGCF_019131515_10665

33. 5'-deoxyadenosine nuclosidase (5DOAN)
   5'-Deoxyadenosine + H2O => 5'-deoxyribose + Adenine  (cytosol)
   Genes: CLOINNGCF_019131515_10280

34. O-Phospho-4-hydroxy-L-threonine:2-oxoglutarate aminotransferase (OHPBAT), EC 2.6.1.52
   L-Glutamate + 2-Oxo-3-hydroxy-4-phosphobutanoate <=> 2-Oxoglutarate + O-Phospho-4-hydroxy-L-threonine  (cytosol)
   Genes: CLOINNGCF_019131515_23875

35. 4-Hydroxy-L-threonine synthase (4HTHRS), EC 4.2.3.1
   H2O + O-Phospho-4-hydroxy-L-threonine => 4-Hydroxy-L-threonine + Phosphate  (cytosol)
   Genes: CLOINNGCF_019131515_17590

36. 4-Hydroxy-L-threonine kinase (4HTHRK), EC 2.7.1
   4-Hydroxy-L-threonine + ATP => ADP + H+ + O-Phospho-4-hydroxy-L-threonine  (cytosol)

37. Pyridoxal 5-phosphate synthase (PYDXS), EC 4.3.3.6
   Glyceraldehyde 3-phosphate + L-Glutamine + D-Ribulose 5-phosphate <=> L-Glutamate + 3 H2O + H+ + Phosphate + Pyridoxal 5'-phosphate  (cytosol)

38. Pyridoxal 5-phosphate phosphatase (PYDXPP), EC 3.1.3.74
   H2O + Pyridoxal 5'-phosphate => Phosphate + Pyridoxal  (cytosol)
   Genes: CLOINNGCF_019131515_02040 or CLOINNGCF_019131515_08460 or CLOINNGCF_019131515_08760 or CLOINNGCF_019131515_12340

39. Pyridoxal kinase (PYDXK), EC 2.7.1.35
   ATP + Pyridoxal => ADP + H+ + Pyridoxal 5'-phosphate  (cytosol)

40. S-adenosylmethione:2-demthylmenaquinole methyltransferase (menaquinone 8) (AMMQLT8), EC 2.1.1.163
   2-Demethylmenaquinol 8 + S-Adenosyl-L-methionine => S-Adenosyl-L-homocysteine + H+ + Menaquinol 8  (cytosol)
   Genes: CLOINNGCF_019131515_05240

41. L-aspartate oxidase (ASPO5), EC 1.5.99
   L-Aspartate + Fumarate => H+ + Iminoaspartate + Succinate  (cytosol)
   Genes: CLOINNGCF_019131515_03940

42. Quinolinate synthase (QULNS), EC 2.5.1.72
   Dihydroxyacetone phosphate + Iminoaspartate => 2 H2O + Phosphate + Quinolinate  (cytosol)
   Genes: CLOINNGCF_019131515_03935

43. Nicotinate-nucleotide diphosphorylase (carboxylating) (NNDPR), EC 2.4.2.19
   2 H+ + 5-Phospho-alpha-D-ribose 1-diphosphate + Quinolinate => CO2 + Nicotinate D-ribonucleotide + Diphosphate  (cytosol)
   Genes: CLOINNGCF_019131515_03945

44. 3,4-Dihydroxy-2-butanone-4-phosphate synthase (DB4PS), EC 4.1.99.12
   D-Ribulose 5-phosphate => 3,4-dihydroxy-2-butanone 4-phosphate + Formate  (cytosol)
   Genes: CLOINNGCF_019131515_15290

45. Riboflavin synthase (RBFSa), EC 2.5.1.78, 2.5.1.9
   4-(1-D-Ribitylamino)-5-aminouracil + 3,4-dihydroxy-2-butanone 4-phosphate => 6,7-Dimethyl-8-(1-D-ribityl)lumazine + 2 H2O + Phosphate  (cytosol)
   Genes: CLOINNGCF_019131515_15285 or CLOINNGCF_019131515_15295

46. Riboflavin synthase (RBFSb), EC 2.5.1.9
   2 6,7-Dimethyl-8-(1-D-ribityl)lumazine => 4-(1-D-Ribitylamino)-5-aminouracil + Riboflavin C17H20N4O6  (cytosol)
   Genes: CLOINNGCF_019131515_15295

47. Riboflavin kinase (RBFK), EC 2.7.1.26
   ATP + Riboflavin C17H20N4O6 => ADP + FMN C17H19N4O9P + H+  (cytosol)
   Genes: CLOINNGCF_019131515_07380 or CLOINNGCF_019131515_11015

48. FMN adenylyltransferase (FMNAT), EC 2.7.7.2
   ATP + FMN C17H19N4O9P + H+ => FAD + Diphosphate  (cytosol)
   Genes: CLOINNGCF_019131515_07380 or CLOINNGCF_019131515_11015

49. FMN reductase (FMNRx2), EC 1.5.1.-, 1.5.1.38, 1.5.1.39
   FMN C17H19N4O9P + H+ + NADPH => Reduced FMN + NADP+  (cytosol)
   Genes: CLOINNGCF_019131515_01770 or CLOINNGCF_019131515_13565

50. Erythrose 4-phosphate dehydrogenase (E4PD), EC 1.2.1.72
   D-Erythrose 4-phosphate + H2O + NAD+ <=> 4-Phospho-D-erythronate + 2 H+ + NADH  (cytosol)

51. Erythronate 4-phosphate (4per) dehydrogenase (PERD), EC 1.1.1.290
   4-Phospho-D-erythronate + NAD+ <=> H+ + NADH + 2-Oxo-3-hydroxy-4-phosphobutanoate  (cytosol)
   Genes: CLOINNGCF_019131515_17505

52. GDP diphosphokinase (GDPDPK), EC 2.7.6.5
   ATP + GDP => AMP + H+ + Guanosine 3',5'-bis(diphosphate)  (cytosol)
   Genes: CLOINNGCF_019131515_02710

53. Guanosine-3',5'-bis(diphosphate) 3'-diphosphatase (PPGPPDP), EC 3.1.7.2
   H2O + Guanosine 3',5'-bis(diphosphate) => GDP + Diphosphate  (cytosol)
   Genes: CLOINNGCF_019131515_02710

54. GTP cyclohydrolase I (GTPCI), EC 3.5.4.16
   GTP + H2O => 2-Amino-4-hydroxy-6-(erythro-1,2,3-trihydroxypropyl)dihydropteridine triphosphate + Formate + H+  (cytosol)

55. Dihydroneopterin triphosphate pyrophosphatase (DNTPPA), EC 3.6.1.67
   2-Amino-4-hydroxy-6-(erythro-1,2,3-trihydroxypropyl)dihydropteridine triphosphate + H2O => Dihydroneopterin monophosphate + H+ + Diphosphate  (cytosol)
   Genes: CLOINNGCF_019131515_03505 or CLOINNGCF_019131515_20120

56. Dihydroneopterin monophosphate dephosphorylase (DNMPPA), EC 3.6.1.-
   Dihydroneopterin monophosphate + H2O => Dihydroneopterin + Phosphate  (cytosol)
   Genes: CLOINNGCF_019131515_03505 or CLOINNGCF_019131515_20120

57. GTP cyclohydrolase II (25drapp) (GTPCII2), EC 3.5.4.25
   GTP + 3 H2O => 2,5-Diamino-6-(ribosylamino)-4-(3H)-pyrimidinone 5'-phosphate + Formate + 2 H+ + Diphosphate  (cytosol)
   Genes: CLOINNGCF_019131515_15290

58. Diaminohydroxyphosphoribosylaminopryrimidine deaminase (25drapp) (DHPPDA2), EC 3.5.4.26
   2,5-Diamino-6-(ribosylamino)-4-(3H)-pyrimidinone 5'-phosphate + H2O + H+ => 5-Amino-6-(5'-phosphoribosylamino)uracil + Ammonium  (cytosol)
   Genes: CLOINNGCF_019131515_05270

59. 5-amino-6-(5-phosphoribosylamino)uracil reductase (APRAUR), EC 1.1.1.193
   5-Amino-6-(5'-phosphoribosylamino)uracil + H+ + NADPH => 5-Amino-6-(5'-phosphoribitylamino)uracil + NADP+  (cytosol)
   Genes: CLOINNGCF_019131515_05270 or CLOINNGCF_019131515_15280

60. Pyrimidine phosphatase (PMDPHT), EC 3.1.3.-, 3.1.3.104
   5-Amino-6-(5'-phosphoribitylamino)uracil + H2O => 4-(1-D-Ribitylamino)-5-aminouracil + Phosphate  (cytosol)
   Genes: CLOINNGCF_019131515_08755

61. GTP diphosphokinase (GTPDPK), EC 2.7.6.5
   ATP + GTP => AMP + Guanosine 3'-diphosphate 5'-triphosphate + H+  (cytosol)
   Genes: CLOINNGCF_019131515_02710 or CLOINNGCF_019131515_11020

62. Guanosine-5'-triphosphate,3'-diphosphate diphosphatase (GTPDPDP), EC 3.6.1.11, 3.6.1.40
   Guanosine 3'-diphosphate 5'-triphosphate + H2O => H+ + Phosphate + Guanosine 3',5'-bis(diphosphate)  (cytosol)

63. Hydroxyethylthiazole kinase (HETZK), EC 2.7.1.50
   4-Methyl-5-(2-hydroxyethyl)-thiazole + ATP => 4-Methyl-5-(2-phosphoethyl)-thiazole + ADP + H+  (cytosol)
   Genes: CLOINNGCF_019131515_11770 or CLOINNGCF_019131515_15310

64. Hydroxymethylpyrimidine kinase (ATP) (HMPK1), EC 2.7.1.49
   4-Amino-5-hydroxymethyl-2-methylpyrimidine + ATP => 4-Amino-2-methyl-5-phosphomethylpyrimidine + ADP + H+  (cytosol)
   Genes: CLOINNGCF_019131515_01265

65. Phosphomethylpyrimidine kinase (PMPK), EC 2.7.4.7
   4-Amino-2-methyl-5-phosphomethylpyrimidine + ATP => 2-Methyl-4-amino-5-hydroxymethylpyrimidine diphosphate + ADP  (cytosol)
   Genes: CLOINNGCF_019131515_01265 or CLOINNGCF_019131515_23585

66. 2-Methyl-4-amino-5-hydroxymethylpyrimidine diphosphatase (2MAHMP)
   2-Methyl-4-amino-5-hydroxymethylpyrimidine diphosphate + H2O => 4-Amino-2-methyl-5-phosphomethylpyrimidine + H+ + Phosphate  (cytosol)
   Genes: CLOINNGCF_019131515_08460 or CLOINNGCF_019131515_08760

67. Isochorismate synthase (ICHORS), EC 5.4.4.2
   Chorismate <=> Isochorismate  (cytosol)

68. Isochorismatase (ICHORT), EC 3.3.2.1
   H2O + Isochorismate => 2,3-Dihydro-2,3-dihydroxybenzoate + Pyruvate  (cytosol)
   Genes: CLOINNGCF_019131515_08675 or CLOINNGCF_019131515_14245 or CLOINNGCF_019131515_14765

69. 2,3-dihydro-2,3-dihydroxybenzoate dehydrogenase (DHBD), EC 1.3.1.28
   2,3-Dihydro-2,3-dihydroxybenzoate + NAD+ <=> 2,3-Dihydroxybenzoate + H+ + NADH  (cytosol)
   Genes: CLOINNGCF_019131515_10045

70. L threonine kinase (LTHRK), EC 2.7.1.177
   ATP + L-Threonine => ADP + H+ + L-Threonine O-3-phosphate  (cytosol)
   Genes: CLOINNGCF_019131515_04995 or CLOINNGCF_019131515_14020

71. 3-methyl-2-oxobutanoate hydroxymethyltransferase (MOHMT), EC 2.1.2.11
   3-Methyl-2-oxobutanoate + H2O + 5,10-Methylenetetrahydrofolate => 2-Dehydropantoate + 5,6,7,8-Tetrahydrofolate  (cytosol)

72. 2-dehydropantoate 2-reductase (DPR), EC 1.1.1.169
   2-Dehydropantoate + H+ + NADPH => NADP+ + (R)-Pantoate  (cytosol)
   Genes: CLOINNGCF_019131515_02210 or CLOINNGCF_019131515_13475

73. Pantothenate synthase (PANTS), EC 6.3.2.1
   Beta-Alanine + ATP + (R)-Pantoate => AMP + H+ + (R)-Pantothenate + Diphosphate  (cytosol)

74. Pantothenate kinase (PNTK), EC 2.7.1.33
   ATP + (R)-Pantothenate => D-4'-Phosphopantothenate + ADP + H+  (cytosol)
   Genes: CLOINNGCF_019131515_09955 or CLOINNGCF_019131515_18650

75. Phosphopantothenate-cysteine ligase (PPNCL2), EC 6.3.2.5
   D-4'-Phosphopantothenate + CTP + L-Cysteine => N-((R)-4-Phosphopantothenoyl)-L-cysteine + CMP + H+ + Diphosphate  (cytosol)
   Genes: CLOINNGCF_019131515_09960

76. Phosphopantothenoylcysteine decarboxylase (PPCDC), EC 4.1.1.36
   N-((R)-4-Phosphopantothenoyl)-L-cysteine + H+ => CO2 + Pantetheine 4'-phosphate  (cytosol)
   Genes: CLOINNGCF_019131515_09960

77. Pantetheine-phosphate adenylyltransferase (PTPATi), EC 2.7.7.3
   ATP + H+ + Pantetheine 4'-phosphate => Dephospho-CoA + Diphosphate  (cytosol)
   Genes: CLOINNGCF_019131515_22895

78. Dephospho-CoA kinase (DPCOAK), EC 2.7.1.24
   ATP + Dephospho-CoA => ADP + CoA + H+  (cytosol)
   Genes: CLOINNGCF_019131515_14950

79. NAD diphosphatase (NADDP), EC 3.6.1.22, 3.6.1.9
   H2O + NAD+ => AMP + 2 H+ + NMN  (cytosol)
   Genes: CLOINNGCF_019131515_20575

80. Nicotinamide-nucleotide adenylyltransferase (NMNAT), EC 2.7.7.1, 2.7.7.18
   ATP + H+ + NMN => NAD+ + Diphosphate  (cytosol)
   Genes: CLOINNGCF_019131515_10265

81. NAD kinase (NADK), EC 2.7.1.23
   ATP + NAD+ => ADP + H+ + NADP+  (cytosol)
   Genes: CLOINNGCF_019131515_11890

82. NAD synthase (nh3) (NADS1), EC 6.3.1.5, 6.3.5.1
   ATP + Deamino-NAD+ + Ammonium => AMP + H+ + NAD+ + Diphosphate  (cytosol)
   Genes: CLOINNGCF_019131515_05300

83. Naphthoate synthase (NPHS), EC 4.1.3.36
   O-Succinylbenzoyl-CoA => CoA + 1,4-Dihydroxy-2-naphthoate  (cytosol)
   Genes: CLOINNGCF_019131515_04355

84. Ribosylnicotinamide kinase (RNMK), EC 2.7.1.22
   ATP + N Ribosylnicotinamide => ADP + H+ + NMN  (cytosol)

85. Acidphosphatase (THMDP), EC 3.1.3.2
   2 H2O + Thiamine diphosphate => H+ + 2 Phosphate + Thiamin  (cytosol)
   Genes: CLOINNGCF_019131515_21620